AGORA2 Lactobacillus casei casei BL23: Tetrahydrobiopterin metabolism
Organism: Lactobacillus casei casei BL23
3 reactions and 1 gene.
Reactions are grouped by the subsystem they have in other AGORA2 strains.

reaction | equation | compartment | EC | gene rule | PMID
6, 7-Dihydropteridine Reductase | 6,7-dihydrobiopterin + H+ + NADH → NAD+ + 5,6,7,8-tetrahydrobiopterin | cytoplasm | 1.5.1.34 | 543734.4.peg.1554 | -
GTP Cyclohydrolase I | GTP + H2O → 7,8-dihydroneopterin 3-triphosphate(4-) + Formate + H+ | cytoplasm | 3.5.4.16 | - | -
NADPH:6, 7-Dihydropteridine Oxidoreductase Ec:1.5.1.34 | 6,7-dihydrobiopterin + H+ + NADPH → NADP+ + 5,6,7,8-tetrahydrobiopterin | cytoplasm | - | 543734.4.peg.1554 | -